Pathway: Quorum sensing - Polaribacter sp. BM10
KEGG pathway pola02024
Organism: Polaribacter sp. BM10 (Prokaryotes > Bacteria > Bacteroidota > Polaribacter)
Derived from the reference map by orthology, which does not show that the pathway is active here.
Class: Cellular Processes > Cellular community - prokaryotes

Quorum sensing (QS) is a regulatory system that allows bacteria to share information about cell density and adjust gene expression accordingly. All QS bacteria produce and release chemical signal molecules called autoinducers (AIs) that increase in concentration as a function of cell density. The most commonly studied AIs belong to one of the following three categories: acylated homoserine lactones, also referred to as AI-1, used by Gram-negative bacteria; peptide signals, used by Gram-positive bacteria; and AI-2, used by both Gram-negative and Gram-positive bacteria. QS can be divided into at least 4 steps: production of AIs by the bacterial cell; release of AIs, either actively or passively, into the surrounding environment; recognition of AIs by specific receptors; and leading to changes in gene regulation once they exceed a threshold concentration. The processes controlled by QS include virulence, competence, conjugation, antibiotic production, motility, sporulation, and biofilm formation.

[Genes]
- BXQ17_06780: anthranilate synthase component I [K01657; EC 4.1.3.27]
- BXQ17_06775: aminodeoxychorismate/anthranilate synthase component II [K01658; EC 4.1.3.27]
- BXQ17_11775: hypothetical protein [K20276]
- BXQ17_02000: long-chain fatty acid--CoA ligase [K01897; EC 6.2.1.3]
- BXQ17_05710: riboflavin biosynthesis protein RibD [K11752; EC 3.5.4.26, 1.1.1.193]
- BXQ17_05275: membrane protein insertase YidC [K03217]
- BXQ17_06830: protein translocase subunit SecDF [K12257]
- BXQ17_12910: preprotein translocase subunit SecG [K03075]
- BXQ17_06390: preprotein translocase subunit SecY [K03076]
- BXQ17_01945: preprotein translocase subunit YajC [K03210]
- secA (BXQ17_04895): preprotein translocase subunit SecA [K03070; EC 7.4.2.8]
- BXQ17_05110: signal recognition particle-docking protein FtsY [K03110]
- BXQ17_04350: signal recognition particle protein [K03106; EC 3.6.5.4]
